Path2Models BMID000000142632: Carbon fixation pathways in prokaryotes
Organism: Haemophilus influenzae (strain R2846 / 12)
18 reactions and 32 genes.
The model assigns no subsystems; reactions are grouped by the KEGG pathway of their KEGG reaction, so a group may be only a fragment of its pathway. Arrows are two-way because the pipeline did not curate directions.

reaction | equation | compartment | EC | gene rule | PMID
Succinate:CoA ligase (ADP-forming) | ADP + phosphate + succinyl-CoA(5-) <-> CoA + succinate(2-) + ATP | intracellular | 6.2.1.4, 6.2.1.5 | R2846_1148 | -
Succinate:(acceptor) oxidoreductase | H(+) + succinate(2-) + FAD <-> H(+) + FADH2 + fumarate(2-) | intracellular | 1.3.5.1, 1.3.99.1 | R2846_1492 or R2846_1493 or R2846_1494 or R2846_1495 | -
(S)-malate hydro-lyase (fumarate-forming) | H2O + fumarate(2-) <-> (S)-malate | intracellular | 4.2.1.2 | R2846_0881 | -
(S)-malate:NAD+ oxidoreductase | H(+) + NADH(2-) + oxaloacetate <-> NAD(+) + (S)-malate | intracellular | 1.1.1.299, 1.1.1.37, 1.1.1.38 | R2846_1134 | -
succinyl-CoA:malate CoA-transferase | succinyl-CoA(5-) + (S)-malate <-> (S)-malyl-CoA + succinate(2-) | intracellular | 2.8.3.- | R2846_1148 | -
5-methyltetrahydrofolate:NAD+ oxidoreductase | H(+) + NADH(2-) + (6R)-5,10-methylenetetrahydrofolate <-> 5-methyltetrahydrofolate(2-) + NAD(+) | intracellular | 1.5.1.20 | R2846_0924 | -
acetyl-CoA:phosphate acetyltransferase | CoA + acetyl phosphate(2-) <-> acetyl-CoA(4-) + phosphate | intracellular | 2.3.1.8 | R2846_1141 | -
Acetyl-CoA:carbon-dioxide ligase (ADP-forming) | H(+) + malonyl-CoA(5-) + ADP + phosphate <-> acetyl-CoA(4-) + ATP + bicarbonate | intracellular | 6.4.1.2 | R2846_0172 or R2846_0785 or R2846_1338 or R2846_1339 | -
pyruvate:ferredoxin 2-oxidoreductase (CoA-acetylating) | H(+) + CO(2) + reduced ferredoxin + acetyl-CoA(4-) <-> CoA + oxidized ferredoxin + pyruvate | intracellular | 1.2.7.-, 1.2.7.1 | R2846_0459 or R2846_0758 or R2846_0759 or R2846_0760 | -
2-oxoglutarate:ferredoxin oxidoreductase (decarboxylating) | 2 H(+) + CO(2) + 2 reduced ferredoxin + succinyl-CoA(5-) <-> CoA + 2 oxidized ferredoxin + 2-oxoglutarate | intracellular | 1.2.7.3 | R2846_0731 or R2846_0732 or R2846_0758 | -
ATP:pyruvate,water phosphotransferase | H2O + pyruvate + ATP <-> 2 H(+) + AMP + phosphoenolpyruvate + phosphate | intracellular | 2.7.9.2 | R2846_1049 | -
phosphate:oxaloacetate carboxy-lyase (adding phosphate;phosphoenolpyruvate-forming) | H(+) + oxaloacetate + phosphate <-> CO(2) + H2O + phosphoenolpyruvate | intracellular | 4.1.1.31 | R2846_1114 or R2846_1518 | -
formate:NADP+ oxidoreductase | formate + NADP(+) <-> CO(2) + NADPH | intracellular | 1.2.1.2, 1.2.1.43 | R2846_0639 or R2846_0640 or R2846_0641 | -
acetyl-CoA:oxaloacetate C-acetyltransferase [(pro-S)-carboxymethyl-forming, ADP-phosphorylating] | CoA + citrate + ATP <-> acetyl-CoA(4-) + oxaloacetate + ADP + phosphate | intracellular | 2.3.3.8, 4.1.3.6 | R2846_0623 or R2846_0624 or R2846_0625 | -
ATP:acetate phosphotransferase | acetyl phosphate(2-) + ADP <-> acetate + ATP | intracellular | 2.7.2.1, 2.7.2.15 | R2846_1140 | -
5,10-methylenetetrahydrofolate:NADP+ oxidoreductase | (6R)-5,10-methylenetetrahydrofolate + NADP(+) <-> (6R)-5,10-methenyltetrahydrofolate + NADPH | intracellular | 1.5.1.5 | R2846_0395 | -
5,10-Methenyltetrahydrofolate 5-hydrolase (decyclizing) | H2O + (6R)-5,10-methenyltetrahydrofolate <-> H(+) + 10-formyltetrahydrofolate(2-) | intracellular | 3.5.4.9, 6.3.4.3 | R2846_0395 | -
Formate:tetrahydrofolate ligase (ADP-forming) | ATP + formate + (6S)-5,6,7,8-tetrahydrofolate <-> 10-formyltetrahydrofolate(2-) + ADP + phosphate | intracellular | 3.5.4.9, 6.3.4.3 | R2846_0905 or R2846_1430 | -